bin25.mdl (vicru93/Community-scale-metabolic-modelling-in-AD): D-Glutamine and D-glutamate metabolism
Organism: an organism or community that the file does not name
3 reactions and 6 genes.
The model file names no subsystems; reactions are grouped by the subsystem or pathway that their identifiers have in BiGG, VMH, KEGG or MetaCyc, so a group may be only a fragment of its pathway.

reaction | equation | compartment | EC | gene rule | PMID
rxn02286_c0: UDP-N-acetylmuramate:L-alanine ligase (ADP-forming) | ATP + L-Alanine + UDP-MurNAc => ADP + Phosphate + H+ + UDP-N-acetylmuramoyl-L-alanine | cytosol | 6.3.2.8 | bin25_SPAdes_re-assembly_contigs.fa_assembly.RAST.CDS.628 and bin25_SPAdes_re-assembly_contigs.fa_assembly.RAST.CDS.628_mRNA | -
rxn02008_c0: UDP-N-acetylmuramoyl-L-alanine:D-glutamate ligase(ADP-forming) | ATP + D-Glutamate + UDP-N-acetylmuramoyl-L-alanine => ADP + Phosphate + H+ + UDP-N-acetylmuramoyl-L-alanyl-D-glutamate | cytosol | 6.3.2.9 | bin25_SPAdes_re-assembly_contigs.fa_assembly.RAST.CDS.978_mRNA and bin25_SPAdes_re-assembly_contigs.fa_assembly.RAST.CDS.978 | -
rxn00193_c0: glutamate racemase | L-Glutamate <=> D-Glutamate | cytosol | 5.1.1.3 | bin25_SPAdes_re-assembly_contigs.fa_assembly.RAST.CDS.422_mRNA and bin25_SPAdes_re-assembly_contigs.fa_assembly.RAST.CDS.422 | -